Path2Models BMID000000140709: Lysine degradation
Organism: Ochrobactrum anthropi (strain ATCC 49188 / DSM 6882 / NCTC 12168)
14 reactions and 35 genes.
The model assigns no subsystems; reactions are grouped by the KEGG pathway of their KEGG reaction, so a group may be only a fragment of its pathway. Arrows are two-way because the pipeline did not curate directions.

1. (S)-3-Hydroxybutanoyl-CoA hydro-lyase, EC 4.2.1.-, 4.2.1.116, 4.2.1.17, 4.2.1.55
   H2O + crotonoyl-CoA(4-) <-> (S)-3-hydroxybutanoyl-CoA(4-)  (intracellular)
   Genes: Oant_0715 or Oant_2535 or Oant_4031 or MetaCyc_GJIT_4081_MONOMER or MetaCyc_GJIT_43_MONOMER or MetaCyc_GJIT_533_MONOMER or MetaCyc_GJIT_722_MONOMER or MetaCyc_GJIT_880_MONOMER
   KEGG R03026

2. (S)-3-Hydroxybutanoyl-CoA:NAD+ oxidoreductase, EC 1.1.1.157, 1.1.1.211, 1.1.1.35
   H(+) + NADH(2-) + acetoacetyl-CoA(4-) <-> (S)-3-hydroxybutanoyl-CoA(4-) + NAD(+)  (intracellular)
   Genes: Oant_4019 or Oant_4031 or Oant_1013 or Oant_4803
   KEGG R01975

3. 4-Trimethylammoniobutanal:NAD+ 1-oxidoreductase, EC 1.2.1.3, 1.2.1.47
   H2O + NAD(+) + 4-trimethylammoniobutanal <-> 2 H(+) + NADH(2-) + 4-(trimethylammonio)butanoate  (intracellular)
   Genes: Oant_0271 or Oant_0277 or Oant_1286 or Oant_1459 or Oant_2836 or Oant_3782
   KEGG R03283

4. Butanoyl-CoA:(acceptor) 2,3-oxidoreductase, EC 1.3.1.44, 1.3.8.1, 1.3.99.2
   H(+) + NADH(2-) + crotonoyl-CoA(4-) <-> butanoyl-CoA + NAD(+)  (intracellular)
   Genes: Oant_1476 or Oant_4017
   KEGG R01171

5. N6-(L-1,3-Dicarboxypropyl)-L-lysine:NAD+ oxidoreductase, EC 1.5.1.9
   H2O + L-saccharopine + NAD(+) <-> H(+) + NADH(2-) + allysine zwitterion + L-glutamate  (intracellular)
   Genes: MetaCyc_GJIT_3776_MONOMER
   KEGG R02313

6. Acetyl-CoA:acetyl-CoA C-acetyltransferase, EC 2.3.1.16, 2.3.1.9
   CoA + acetoacetyl-CoA(4-) <-> 2 acetyl-CoA(4-)  (intracellular)
   Genes: Oant_1130 or Oant_3107 or Oant_3718 or Oant_4032
   KEGG R00238

7. Acetyl-CoA:N6-hydroxy-L-lysine 6-acetyltransferase, EC 2.3.1.102
   CoA + N(6)-acetyl-N(6)-hydroxy-L-lysine zwitterion <-> acetyl-CoA(4-) + N(6)-hydroxy-L-lysine zwitterion  (intracellular)
   Genes: MetaCyc_GJIT_3315_MONOMER
   KEGG R03168

8. L-lysine,NADPH:oxygen oxidoreductase (6-hydroxylating), EC 1.14.13.59
   H2O + N(6)-hydroxy-L-lysine zwitterion + NADP(+) <-> dioxygen + NADPH + L-lysinium(1+)  (intracellular)
   Genes: Oant_3254 or MetaCyc_GJIT_3313_MONOMER
   KEGG R00448

9. D-Lysine:2-oxocarboxylate aminotransferase, EC 2.6.1.21
   a 2-oxocarboxylate + D-lysinium(1+) <-> a D-amino acid + 6-amino-2-oxohexanoic acid zwitterion  (intracellular)
   Genes: Oant_1427 or Oant_3562 or Oant_4609
   KEGG R02851

10. 2-Oxoadipate:lipoamde 2-oxidoreductase(decarboxylating and acceptor-succinylating), EC 1.2.4.2
   2 H(+) + 2-oxoadipate(2-) + Enzyme N6-(lipoyl)lysine <-> CO(2) + [Dihydrolipoyllysine-residue succinyltransferase] S-glutaryldihydrolipoyllysine  (intracellular)
   Genes: Oant_0933
   KEGG R01940

11. Glutaryl-CoA:dihydrolipoamide S-succinyltransferase, EC 2.3.1.61
   dihydrolipoylprotein + glutaryl-CoA(5-) <-> CoA + [Dihydrolipoyllysine-residue succinyltransferase] S-glutaryldihydrolipoyllysine  (intracellular)
   Genes: Oant_0934
   KEGG R02571

12. Glutaryl-CoA:(acceptor) 2,3-oxidoreductase (decarboxylating), EC 1.3.8.6, 1.3.99.7
   CO(2) + crotonoyl-CoA(4-) + a reduced electron-transfer flavoprotein <-> Electron-transferring flavoprotein + glutaryl-CoA(5-)  (intracellular)
   Genes: Oant_2170
   KEGG R02488

13. N2-citryl-N6-acetyl-N6-hydroxy-L-lysine:N6-acetyl-N6-hydroxy-L-lysine ligase (AMP-forming), EC 6.3.2.39
   H(+) + diphosphate(3-) + AMP + aerobactin <-> N(6)-acetyl-N(6)-hydroxy-L-lysine zwitterion + ATP + N(2)-citryl-N(6)-acetyl-N(6)-hydroxylysine  (intracellular)
   Genes: Oant_3255
   KEGG R10091

14. citrate:N6-acetyl-N6-hydroxy-L-lysine ligase (AMP-forming), EC 6.3.2.38
   H(+) + diphosphate(3-) + AMP + N(2)-citryl-N(6)-acetyl-N(6)-hydroxylysine <-> citrate + N(6)-acetyl-N(6)-hydroxy-L-lysine zwitterion + ATP  (intracellular)
   Genes: Oant_3257
   KEGG R10090

Genes: Oant_4019, Oant_4031, Oant_1013, Oant_4803, Oant_0715, Oant_2535, MetaCyc_GJIT_4081_MONOMER, MetaCyc_GJIT_43_MONOMER, MetaCyc_GJIT_533_MONOMER, MetaCyc_GJIT_722_MONOMER, MetaCyc_GJIT_880_MONOMER, Oant_1130, Oant_3107, Oant_3718, Oant_4032, Oant_1427, Oant_3562, Oant_4609, Oant_0933, Oant_2170, Oant_3257, Oant_3254, MetaCyc_GJIT_3313_MONOMER, Oant_0271, Oant_0277, Oant_1286, Oant_1459, Oant_2836, Oant_3782, Oant_0934, Oant_3255, Oant_1476, Oant_4017, MetaCyc_GJIT_3776_MONOMER, MetaCyc_GJIT_3315_MONOMER